AGORA2 Campylobacter jejuni subsp jejuni 2008 831: Arginine and proline metabolism
Organism: Campylobacter jejuni subsp jejuni 2008 831
28 reactions and 30 genes.

- 1-Pyrroline-4-hydroxy-2-carboxylate + Water + proton <-> 2,5-Dioxopentanoate + Ammonium in the cytosol. 1-Pyrroline-4-hydroxy-2-carboxylate aminohydrolase (decyclizing) (EC 3.5.4.22), encoded by CJE161_RS04750. MetaNetX MNXR93752.
- 5-Deoxyadenosine + Water -> 5-deoxyribose + Adenine in the cytosol. 5-deoxyadenosine nuclosidase, no gene assigned.
- N-acetyl-L-glutamate(2-) + ATP -> N-acetyl-L-gamma-glutamyl phosphate(3-) + ADP in the cytosol. acetylglutamate kinase (EC 2.7.2.8), encoded by 889255.3.1332.peg. MetaNetX MNXR382.
- N(2)-acetyl-L-ornithine + Carbamoyl phosphate -> N-Acetyl-L-citrulline + hydrogenphosphate in the cytosol. N-acetylornithine carbamoyltransferase (EC 2.1.3.9), encoded by CJE161_RS04865 or WP_002851237.1. MetaNetX MNXR8742.
- N(2)-acetyl-L-ornithine + 2-Oxoglutarate <-> 2-acetamido-5-oxopentanoate + L-glutamate in the cytosol. acetylornithine transaminase (EC 2.6.1.11), encoded by 889255.3.1333_7.peg. MetaNetX MNXR30610.
- ATP + L-glutamate -> ADP + L-Glutamate 5-phosphate in the cytosol. glutamate 5-kinase (EC 2.7.2.11), encoded by 889255.3.908.peg. MetaNetX MNXR32778.
- L-Glutamate 5-phosphate + proton + Nicotinamide adenine dinucleotide phosphate - reduced <-> L-Glutamate 5-semialdehyde + Nicotinamide adenine dinucleotide phosphate + hydrogenphosphate in the cytosol. Glutamate-5-semialdehyde dehydrogenase, reversible (EC 1.2.1.41), encoded by 889255.3.958.peg. MetaNetX MNXR2454.
- S-Adenosyl-L-methionine + proton -> S-Adenosylmethioninamine + Carbon dioxide in the cytosol. Adenosylmethionine Decarboxylase (EC 4.1.1.50), no gene assigned. Rhea 15984; KEGG R00178; MetaNetX MNXR95455.
- Allophanate + Water + 3 proton -> 2 Carbon dioxide + 2 Ammonium in the cytosol. allophanate hydrolase (EC 3.5.1.54), encoded by (WP_002858255.1 or WP_002851148.1) or (CJE161_RS02040 and CJE161_RS02035). MetaNetX MNXR81667.
- 4-Guanidinobutanamide + Water -> 4-Guanidinobutanoate + Ammonium in the cytosol. amidase (EC 3.5.1.4), encoded by CJE161_RS02650. MetaNetX MNXR81677.
- 4-Aminobutanoate + L-arginine <-> 4-Guanidinobutanoate + Ornithine in the cytosol. L-Arginine:glycine amidinotransferase, encoded by CJE161_RS06435 or WP_002874134.1.
- Water + 2-Phenylacetamide -> Ammonium + phenylacetate in the cytosol. amidase (EC 3.5.1.4), encoded by CJE161_RS02650. MetaNetX MNXR81678.
- Acetamide + Water -> Acetate + Ammonium in the cytosol. amidase (EC 3.5.1.4), encoded by CJE161_RS02650. MetaNetX MNXR81680.
- Acrylamide + Water -> acrylate + Ammonium in the cytosol. amidase (EC 3.5.1.4), encoded by CJE161_RS02650. MetaNetX MNXR81681.
- L-arginine + proton -> agmatinium(2+) + Carbon dioxide in the cytosol. arginine decarboxylase (EC 4.1.1.19), encoded by CJE161_RS00660 or WP_032599057.1. MetaNetX MNXR778.
- agmatinium(2+) + Water -> N-Carbamoylputrescine + Ammonium in the cytosol. Agmantine deiminase (EC 3.5.3.12), encoded by CJE161_RS02660. MetaNetX MNXR81576.
- creatinine + Water + proton <-> N-Methylhydantoin + Ammonium in the cytosol. Creatinine iminohydrolase, encoded by CJE161_RS04165 or WP_002853056.1 or CJE161_RS00960.
- 2-Oxoglutarate + erythro-4-hydroxy-L-glutamate(1-) -> 4-hydroxy-2-oxoglutarate(2-) + L-glutamate in the cytosol. L-Erythro-4-Hydroxyglutamate:2-Oxoglutarate Aminotransferase (EC 2.6.1.1), encoded by CJE161_RS04305 or WP_002852601.1 or CJE161_RS00670. MetaNetX MNXR33771.
- gamma-glutamyl-gamma-butyraldehyde + Water + Nicotinamide adenine dinucleotide phosphate <-> gamma-glutamyl-gamma aminobutyric acid + 2 proton + Nicotinamide adenine dinucleotide phosphate - reduced in the cytosol. gamma-glutamyl-gamma aminobutyric acid dehydrogenase (EC 1.2.1.-), encoded by WP_002890030.1 or CJE161_RS07090. MetaNetX MNXR2598.
- gamma-glutamyl-gamma-butyraldehyde + Water + Nicotinamide adenine dinucleotide <-> gamma-glutamyl-gamma aminobutyric acid + 2 proton + Nicotinamide adenine dinucleotide - reduced in the cytosol. Gamma-glutamyl-gamma aminobutyric acid dehydrogenase, NAD (EC 1.2.1.-), encoded by WP_002890030.1 or CJE161_RS07090. MetaNetX MNXR85589.
- ATP + Reduced glutathione + Spermidine -> ADP + Glutathionylspermidine + proton + hydrogenphosphate in the cytosol. Glutathionylspermidine synthetase (EC 6.3.1.8), encoded by WP_002858689.1. MetaNetX MNXR2823.
- 5-Methylthioadenosine + Water -> 5-Methylthio-D-ribose + Adenine in the cytosol. methylthioadenosine nucleosidase (EC 3.2.2.16), no gene assigned. MetaNetX MNXR3638.
- Nicotinamide adenine dinucleotide phosphate + L-proline <-> 1-Pyrroline-5-carboxylate + 2 proton + Nicotinamide adenine dinucleotide phosphate - reduced in the cytosol. L-ProlineNADP+ 5-oxidoreductase (EC 1.5.1.2), encoded by CJE161_RS07340 or WP_002864259.1. MetaNetX MNXR7299.
- Nicotinamide adenine dinucleotide + L-proline -> 1-Pyrroline-5-carboxylate + 2 proton + Nicotinamide adenine dinucleotide - reduced in the cytosol. L-ProlineNAD+ 5-Oxidoreductase (EC 1.5.1.2, 1.5.99.8), encoded by WP_002864259.1 or CJE161_RS07340. Rhea 14108; KEGG R01248; MetaNetX MNXR102303.
- Flavin adenine dinucleotide oxidized + L-proline -> 1-Pyrroline-5-carboxylate + Flavin adenine dinucleotide reduced + proton in the cytosol. Proline Dehydrogenase (EC 1.5.-.-, 1.5.99.8), encoded by CJE161_RS04415. KEGG R10507; MetaNetX MNXR103187.
- trans-4-hydroxy-L-proline + Flavin adenine dinucleotide oxidized <-> L-1-Pyrroline-3-hydroxy-5-carboxylate + Flavin adenine dinucleotide reduced + proton in the cytosol. Proline dehydrogenase (trans-4-Hydroxy-L-proline) (EC 1.5.99.8), encoded by CJE161_RS04415. MetaNetX MNXR85051.
- Putrescine + Spermidine <-> trimethylenediaminium + Homospermidine in the cytosol. Spermidine:putrescine 4-aminobutyltransferase, encoded by WP_002874204.1.
- Water + 2 proton + Urea -> Carbon dioxide + 2 Ammonium in the cytosol. urease (EC 3.5.1.5), encoded by CJE161_RS02650. MetaNetX MNXR84402.